Bacteroides thetaiotaomicron VPI-5482 (cgj-tang/MAMBO_MCMC_run): Lipopolysaccharide Biosynthesis / Recycling
Organism: Bacteroides thetaiotaomicron
27 reactions and 9 genes.
The model file names no subsystems; reactions are grouped by the subsystem or pathway that their identifiers have in BiGG, VMH, KEGG or MetaCyc, so a group may be only a fragment of its pathway.

- Dodecanoyl-ACP (n-C12:0ACP) + KDO(2)-lipid IV(A) => acyl carrier protein + KDO(2)-lipid IV(A) with laurate in the cytosol. Endotoxin Synthesis (lauroyl transferase) (EC 2.3.1.-), encoded by 6666666.58896.peg.2313 [g260].
- (R)-3-Hydroxytetradecanoyl-[acyl-carrier protein] + UDP-N-acetyl-alpha-D-glucosamine(2-) <=> acyl carrier protein + UDP-3-O-(3-hydroxytetradecanoyl)-N-acetylglucosamine in the cytosol. UDP-N-acetylglucosamine acyltransferase (EC 2.3.1.129), encoded by 6666666.58896.peg.4485 [g702] or 6666666.58896.peg.3566 [g703].
- Water + UDP-3-O-(3-hydroxytetradecanoyl)-N-acetylglucosamine => acetate + UDP-3-O-(3-hydroxytetradecanoyl)-D-glucosamine in the cytosol. UDP-3-O-acetylglucosamine deacetylase (EC 3.5.1.108), no gene assigned.
- (R)-3-Hydroxytetradecanoyl-[acyl-carrier protein] + UDP-3-O-(3-hydroxytetradecanoyl)-D-glucosamine => acyl carrier protein + proton + UDP-2,3-bis(3-hydroxytetradecanoyl)glucosamine in the cytosol. UDP-3-O-(3-hydroxymyristoyl)glucosamine acyltransferase (EC 2.3.1.191), encoded by 6666666.58896.peg.4487 [g693].
- 2,3-Bis(3-hydroxytetradecanoyl)-beta-D-glucosaminyl 1-phosphate + UDP-2,3-bis(3-hydroxytetradecanoyl)glucosamine => proton + Lipid A Disaccharide + UDP in the cytosol. Lipid A disaccaride synthase (EC 2.4.1.182), encoded by 6666666.58896.peg.4265 [g442].
- ATP + Lipid A Disaccharide => ADP + proton + 2,3,23-Tetrakis(beta-hydroxymyristoyl)-D-glucosaminyl-1,6-beta-D-glucosamine 1,4-bisphosphate in the cytosol. Tetraacyldisaccharide 4kinase (EC 2.7.1.130), encoded by 6666666.58896.peg.2009 [g664].
- CMP-3-deoxy-D-manno-octulosonate + 2,3,23-Tetrakis(beta-hydroxymyristoyl)-D-glucosaminyl-1,6-beta-D-glucosamine 1,4-bisphosphate => CMP + proton + KDO-lipid IV(A) in the cytosol. 3-deoxy-D-manno-octulosonic acid transferase (EC 2.4.99.12), no gene assigned.
- Water + UDP-2,3-bis(3-hydroxytetradecanoyl)glucosamine => 2 proton + 2,3-Bis(3-hydroxytetradecanoyl)-beta-D-glucosaminyl 1-phosphate + UMP in the cytosol. UDP-sugar hydrolase (EC 3.6.1.45), no gene assigned.
- KDO(2)-lipid IV(A) with laurate + Myristoyl-ACP (n-C14:0ACP) => acyl carrier protein + KDO(2)-lipid (A) in the cytosol. Endotoxin Synthesis (myristoyl transferase) (EC 2.3.1.-), no gene assigned.
- ADP-L-glycero-D-manno-heptose + KDO(2)-lipid (A) => ADP + proton + heptosyl-kdo2-lipidA in the cytosol. heptosyltransferase I (LPS core synthesis) (EC 2.4.1.-), no gene assigned.
- ADP-L-glycero-D-manno-heptose + heptosyl-kdo2-lipidA => ADP + proton + heptosyl-heptosyl-kdo2-lipidA in the cytosol. heptosyltransferase II (LPS core synthesis) (EC 2.4.1.-), no gene assigned.
- ATP + heptosyl-heptosyl-kdo2-lipidA => ADP + proton + phospho-heptosyl-heptosyl-kdo2-lipidA in the cytosol. LPS heptose kinase I (LPS core synthesis) (EC 2.7.1.166), no gene assigned.
- ADP-L-glycero-D-manno-heptose + phospho-heptosyl-heptosyl-kdo2-lipidA => ADP + proton + heptosyl-phospho-heptosyl-heptosyl-kdo2-lipidA in the cytosol. heptosyltransferase III (LPS core synthesis) (EC 2.4.1.-), no gene assigned.
- ATP + heptosyl-phospho-heptosyl-heptosyl-kdo2-lipidA => ADP + proton + phospho-heptosyl-phospho-heptosyl-heptosyl-kdo2-lipidA in the cytosol. LPS heptose kinase II (LPS core synthesis) (EC 2.7.1.167), no gene assigned.
- CMP-3-deoxy-D-manno-octulosonate + phospho-heptosyl-phospho-heptosyl-heptosyl-kdo2-lipidA => CMP + proton + kdo-phospho-heptosyl-phospho-heptosyl-heptosyl-kdo2-lipidA in the cytosol. 3-deoxy-D-manno-octulosonic acid transferase III (LPS core biosynthesis) (EC 2.4.99.12), no gene assigned.
- dTDP-L-rhamnose + kdo-phospho-heptosyl-phospho-heptosyl-heptosyl-kdo2-lipidA => dTDP + proton + inner core oligosaccharide lipid A (E coli) in the cytosol. rhamnosyltransferase I (LPS core biosynthesis) (EC 2.4.1.-), no gene assigned.
- inner core oligosaccharide lipid A (E coli) + UDPglucose => glucosyl-inner core oligosaccharide lipid A + proton + UDP in the cytosol. glucosyltransferase I (LPS core synthesis) (EC 2.4.1.-), no gene assigned.
- glucosyl-inner core oligosaccharide lipid A + UDPglucose => galactosyl-glucosyl-inner core oligosaccharide lipid A + proton + UDP in the cytosol. galactosyltransferase I (LPS core synthesis) (EC 2.4.1.-), no gene assigned.
- galactosyl-glucosyl-inner core oligosaccharide lipid A + UDPglucose => glucosyl-galactosyl-glucosyl-inner core oligosaccharide lipid A + proton + UDP in the cytosol. glucosyltransferase II (LPS core synthesis) (EC 2.4.1.-), no gene assigned.
- glucosyl-galactosyl-glucosyl-inner core oligosaccharide lipid A + UDPglucose => glucosyl-glucosyl-galactosyl-glucosyl-inner core oligosaccharide lipid A + proton + UDP in the cytosol. glucosyltransferase III (LPS core synthesis) (EC 2.4.1.-), no gene assigned.
- ADP-L-glycero-D-manno-heptose + glucosyl-glucosyl-galactosyl-glucosyl-inner core oligosaccharide lipid A => ADP + core oligosaccharide lipid A + proton in the cytosol. heptosyltransferase IV (LPS core synthesis) (EC 2.4.1.56), no gene assigned.
- ATP + D-Glycero-D-manno-heptose 7-phosphate => ADP + D-Glycero-D-manno-heptose 1,7-bisphosphate + proton in the cytosol. D-glycero-D-manno-heptose 7-phosphate kinase (EC 2.7.1.167, 2.7.7.70), no gene assigned.
- D-Glycero-D-manno-heptose 1,7-bisphosphate + Water => D-Glycero-D-manno-heptose 1-phosphate + hydrogenphosphate in the cytosol. D-glycero-D-manno-heptose 1,7-bisphosphate phosphatase (EC 3.1.3.82, 3.1.3.83), no gene assigned.
- ATP + D-Glycero-D-manno-heptose 1-phosphate + proton => ADP-D-glycero-D-manno-heptose + Diphosphate in the cytosol. D-glycero-D-manno-hepose 1-phosphate adenyltransferase (EC 2.7.1.167, 2.7.7.70), no gene assigned.
- ADP-D-glycero-D-manno-heptose => ADP-L-glycero-D-manno-heptose in the cytosol. ADP-D-glycero-D-manno-heptose epimerase (EC 5.1.3.20), no gene assigned.
- Water + 3-Deoxy-D-manno-octulosonate 8-phosphate => 3-Deoxy-D-manno-2-octulosonate + hydrogenphosphate in the cytosol. 3-deoxy-manno-octulosonate-8-phosphatase (EC 3.1.3.45), encoded by 6666666.58896.peg.1824 [g397] or 6666666.58896.peg.1788 [g398].
- CTP + 3-Deoxy-D-manno-2-octulosonate => CMP-3-deoxy-D-manno-octulosonate + Diphosphate in the cytosol. 3-deoxy-manno-octulosonate cytidylyltransferase (EC 2.7.7.38), encoded by 6666666.58896.peg.786 [g396].